657318.4 (emmamglass/PATHGENN): Methane metabolism
Organism: Agathobacter rectalis DSM 17629
11 reactions and 15 genes.
The model file names no subsystems; reactions are grouped by the subsystem or pathway that their identifiers have in BiGG, VMH, KEGG or MetaCyc, so a group may be only a fragment of its pathway.
The model names genes by KEGG entries, such as ert:EUR_09170. These are probably homologs, not this organism's own genes.

1. 5,10-methylenetetrahydromethanopterin:glycine hydroxymethyltransferase, EC 2.1.2.-, 2.1.2.1
   H4MPT + L-Serine <-> 5,10-Methylenetetrahydromethanopterin + H2O + Glycine  (cytosol)
   Genes: ert:EUR_09170 or ert:EUR_21270

2. Fructose-Bisphosphate Aldolase, Putative, EC 4.1.2.13
   Glyceraldehyde3-phosphate + Glycerone-phosphate <-> D-fructose-1,6-bisphosphate  (cytosol)
   Genes: ert:EUR_03210 or htl:HPTL_0834

3. Phosphofructokinase, EC 2.7.1.11
   ATP + D-fructose-6-phosphate <-> ADP + H+ + D-fructose-1,6-bisphosphate  (cytosol)
   Genes: ert:EUR_20890 or ert:EUR_32140 or ert:EUR_28010

4. Fructose-1,6-Bisphosphatase, Putative / D-Fructose-1,6-Bisphosphate 1-Phosphohydrolase, Putative / Fbpase, Putative, EC 3.1.3.11
   H2O + D-fructose-1,6-bisphosphate <-> Phosphate + D-fructose-6-phosphate  (cytosol)
   Genes: ert:EUR_19720 or ere:EUBREC_1460

5. D-Arabino-Hex-3-Ulose-6-Phosphate Isomerase, EC 5.3.1.27
   D-arabino-6-Phospho-hex-3-ulose <-> D-fructose-6-phosphate  (cytosol)
   Genes: afu:AF_1796

6. carbon-monoxide,water:ferredoxin oxidoreductase, EC 1.2.7.4
   CO2 + 3 H+ + Reducedferredoxin <-> H2O + CO + Oxidizedferredoxin  (cytosol)
   Genes: twi:Thewi_0374

7. rxn07849, EC 1.2.99.5
   Formylmethanofuran + H2O <-> Methanofuran + Formate  (cytosol)
   Genes: dba:Dbac_1566

8. Formate dehydrogenase (NADP+), EC 1.17.1.10, 1.2.1.43
   NADP + Formate -> NADPH + CO2  (cytosol)
   Genes: dbr:Deba_1743

9. L-glutamate:coenzyme F420-0 ligase (GDP-forming), EC 6.3.2.31
   10-[(2S,3S,4R)-5-{[(1S)-1-carboxylatoethyl phosphonato]oxy}-2,3,4-trihydroxypentyl]-8-hydroxy- 2,4-dioxo-2H,3H,4H,10H-pyrimido[4,5-b]quinolin-3-ide + L-Glutamate + GTP -> Coenzyme F420-1 + Phosphate + GDP + H+  (cytosol)
   Genes: rrd:RradSPS_0882

10. L-glutamate:coenzyme F420-1 ligase (GDP-forming), EC 6.3.2.34
   Coenzyme F420-1 + L-Glutamate + GTP -> Phosphate + GDP + H+ + Coenzyme F420  (cytosol)
   Genes: rrd:RradSPS_0882

11. Hydrogen:Coenzyme F420 Oxidoreductase, EC 1.12.98.1
   Coenzyme F420 + H+ + H2 <-> Reduced coenzyme F420  (cytosol)
   Genes: mwo:MWSIV6_0735